Nitrogen metabolism - Streptococcus suis S735 (serotype 2)
KEGG pathway sup00910
Organism: Streptococcus suis S735 (serotype 2) (Prokaryotes > Bacteria > Bacilli > Streptococcus)
Derived from the reference map by orthology, which does not show that the pathway is active here.
Class: Metabolism > Energy metabolism

Reactions
Carbamoyl phosphate => Carbamate. ATP + Carbamate <=> ADP + Carbamoyl phosphate (R01395, EC 2.7.2.2). Catalysed by carbamate kinase: YYK_02755.
Ammonia => L-Glutamine. ATP + L-Glutamate + Ammonia <=> ADP + Orthophosphate + L-Glutamine (R00253, EC 6.3.1.2). Catalysed by glutamine synthetase: YYK_00700.
L-Glutamate <=> Ammonia. L-Glutamate + NADP+ + H2O <=> 2-Oxoglutarate + Ammonia + NADPH + H+ (R00248, EC 1.4.1.4). Catalysed by glutamate dehydrogenase (NADP+): YYK_01090.
CO2 => HCO3-. HCO3- + H+ <=> CO2 + H2O (R10092, EC 4.2.1.1). Catalysed by carbonic anhydrase: YYK_08775.
